Cardiolipin Biosynthesis CL(i-12:0/i-17:0/i-18:0/a-25:0) (SMP0052898, PW053806)

Organism: Homo sapiens
Category: Disease

Description
Cardiolipin (CL) is an important component of the inner mitochondrial membrane where it constitutes about 20% of the total lipid composition. It is essential for the optimal function of numerous enzymes that are involved in mitochondrial energy metabolism. (Wikipedia) Cardiolipin biosynthesis occurs mainly in the mitochondria, but there also exists an alternative synthesis route for CDP-diacylglycerol that takes place in the endoplasmic reticulum. This second route may supplement this pathway. All membrane-localized enzymes are coloured dark green in the image. First, dihydroxyacetone phosphate (or glycerone phosphate) from glycolysis is used by the cytosolic enzyme glycerol-3-phosphate dehydrogenase [NAD(+)] to synthesize sn-glycerol 3-phosphate. Second, the mitochondrial outer membrane enzyme glycerol-3-phosphate acyltransferase esterifies an acyl-group to the sn-1 position of sn-glycerol 3-phosphate to form 1-acyl-sn-glycerol 3-phosphate (lysophosphatidic acid or LPA). Third, the enzyme 1-acyl-sn-glycerol-3-phosphate acyltransferase converts LPA into phosphatidic acid (PA or 1,2-diacyl-sn-glycerol 3-phosphate) by esterifying an acyl-group to the sn-2 position of the glycerol backbone. PA is then transferred to the inner mitochondrial membrane to continue cardiolipin synthesis. Fourth, magnesium-dependent phosphatidate cytidylyltransferase catalyzes the conversion of PA into CDP-diacylglycerol. Fifth, CDP-diacylglycerol--glycerol-3-phosphate 3-phosphatidyltransferase synthesizes phosphatidylglycerophosphate (PGP). Sixth, phosphatidylglycerophosphatase and protein-tyrosine phosphatase dephosphorylates PGP to form phosphatidylglycerol (PG). Last, cardiolipin synthase catalyzes the synthesis of cardiolipin by transferring a phosphatidyl group from a second CDP-diacylglycerol to PG. It requires a divalent metal cation cofactor. Newly synthesized cardiolipins undergo remodeling, a process carried out by the enzyme tafazzin. A mutated tafazzin gene disrupts this post-synthetic remodeling and causes Barth syndrome (BTHS), an X-linked human disease (PMID: 16973164). BTHS patients seem to lack acyl specificity and consequently, many potential cardiolipin species can exist (PMID: 16226238).

Proteins
Phosphatidate cytidylyltransferase 2 (CDS2, O95674); Cardiolipin synthase (CRLS1, Q9UJA2); CDP-diacylglycerol--glycerol-3-phosphate 3-phosphatidyltransferase, mitochondrial (PGS1, Q32NB8); Glycerol-3-phosphate acyltransferase 1, mitochondrial (GPAM, Q9HCL2); Glycerol-3-phosphate dehydrogenase [NAD(+)], cytoplasmic (GPD1, P21695); Phosphatidylglycerophosphatase and protein-tyrosine phosphatase 1 (PTPMT1, Q8WUK0); 1-acyl-sn-glycerol-3-phosphate acyltransferase epsilon (AGPAT5, Q9NUQ2)

Metabolites
CDP-DG(i-12:0/i-17:0); CDP-DG(i-18:0/a-25:0); CL(i-12:0/i-17:0/i-18:0/a-25:0); Coenzyme A; Cytidine monophosphate; Cytidine triphosphate; Dihydroxyacetone phosphate; Glycerol 3-phosphate; Hydrogen Ion; Isododecanoyl-CoA; Isoheptadecanoyl-CoA; LPA(i-12:0/0:0); NAD; NADH; PA(i-12:0/i-17:0); PG(i-12:0/i-17:0); PGP(i-12:0/i-17:0); Phosphate; Pyrophosphate; Water

Reactions
1. NADH + Dihydroxyacetone phosphate + Hydrogen Ion => NAD + Glycerol 3-phosphate; catalysed by Glycerol-3-phosphate dehydrogenase [NAD(+)], cytoplasmic (GPD1)
2. Isododecanoyl-CoA + Glycerol 3-phosphate => Coenzyme A + LPA(i-12:0/0:0); catalysed by Glycerol-3-phosphate acyltransferase 1, mitochondrial (GPAM)
3. LPA(i-12:0/0:0) + Isoheptadecanoyl-CoA => Coenzyme A + PA(i-12:0/i-17:0); catalysed by 1-acyl-sn-glycerol-3-phosphate acyltransferase epsilon (AGPAT5)
4. Cytidine triphosphate + PA(i-12:0/i-17:0) => CDP-DG(i-12:0/i-17:0) + Pyrophosphate; catalysed by Phosphatidate cytidylyltransferase 2 (CDS2); EC 2.7.7.41
5. CDP-DG(i-12:0/i-17:0) + Glycerol 3-phosphate => Cytidine monophosphate + PGP(i-12:0/i-17:0); catalysed by CDP-diacylglycerol--glycerol-3-phosphate 3-phosphatidyltransferase, mitochondrial (PGS1); EC 2.7.8.5
6. PGP(i-12:0/i-17:0) + Water => PG(i-12:0/i-17:0) + Phosphate; catalysed by Phosphatidylglycerophosphatase and protein-tyrosine phosphatase 1 (PTPMT1)
7. CDP-DG(i-18:0/a-25:0) + PG(i-12:0/i-17:0) => Cytidine monophosphate + CL(i-12:0/i-17:0/i-18:0/a-25:0); catalysed by Cardiolipin synthase (CRLS1)

Linked pathways
Glycolysis via Dihydroxyacetone phosphate

References
PMID 16678169, PMID 21173190, PMID 22409430, PMID 18238778, PMID 16460752, PMID 24549054, PMID 7772607, PMID 14702039, PMID 17974005